Path2Models BMID000000141793: Chloroalkane and chloroalkene degradation
Organism: Lactobacillus delbrueckii subsp. bulgaricus (strain ND02)
2 reactions and 1 gene.
The model assigns no subsystems; reactions are grouped by the KEGG pathway of their KEGG reaction, so a group may be only a fragment of its pathway. Arrows are two-way because the pipeline did not curate directions.

1. trans-3-Chloro-2-propene-1-ol:NAD+ oxidoreductase, EC 1.1.1.1
   H(+) + NADH(2-) + trans-3-Chloroallyl aldehyde <=> 3-chloroprop-2-en-1-ol + NAD(+)  (intracellular)
   Genes: LDBND_0837

2. cis-3-chloro-2-propene-1-ol:NAD+ oxidoreductase, EC 1.1.1.1
   H(+) + NADH(2-) + cis-3-Chloroallyl aldehyde <=> cis-3-chloroprop-2-en-1-ol + NAD(+)  (intracellular)
   Genes: LDBND_0837